Escherichia_coli_MODEL (pavan-kumar-s/community_modelling): Exchange and demand reactions
Organism: Escherichia coli
174 reactions.

Boundary reactions, extracellular space, both ways: LACT; Methane; Glycine; L-Histidine; Cu2+; Maltose; H+; Ubiquinone-8; 2-keto-3-deoxygluconate; Thiamin; BET; Pb; GLUM; Nitrate; HYXN; D-Mannose; L-Arabinose; Citrate; BIOT; Gly-Cys; Butyrate; Isethionate; Palmitate; L-Fucose; Pyridoxal; Glucuronate; Hg2+; D-Fructose; K+; Deoxyguanosine; D-Alanine; L-Threonine; Mn2+; L-Isoleucine; Sorbitol; Ubiquinol-8; Phosphonate; Ni2+; Myristic acid; Nicotinamide ribonucleotide; Riboflavin; Inosine; Allantoin; L-Proline; methanesulfonate; CELB; fe3; Ursin; L-Glutamine; D-Mannitol; L-Malate; Folate; Dulcose; L-Phenylalanine; L-Fucose 1-phosphate; L-Valine; Niacin; PPi; Vitamin B12; Cys-Gly; Cadaverine; NH3; Xanthosine; L-Aspartate; D-Glucose; D-mannose-6-phosphate; Cd2+; Cl-; ocdca; Guanosine; L-Lysine; Formate; H2S2O3; Adenosine; L-methionine R-oxide; Cytidine; L-Methionine; 2-Oxoglutarate; XAN; Uracil; Putrescine; Acetate; Sulfoacetate; Cbl; Na+; Glycerol-3-phosphate; Xylose; D-Malate; Sulfate; Acetoacetate; Zn2+; ethanesulfonate; GSH; L-Asparagine; Ca2+; CO2; L-Methionine S-oxide; Co2+; Shikimate; Thymine; Maltohexaose; L-Idonate; L-Lactate; Enterobactin; Salicin; Nitrite; GABA; Ala-Ala; L-Alanine; Ferrichrome; GLCN; Cytosine; D-glucose-6-phosphate; Phenylpropanoate; D-Galactonate; D-Ribose; Deoxyadenosine; Taurine; Deoxycytidine; Succinate; Fe2+; TRHL; L-Ascorbate; Glycolate; O2; Choline; L-Cystine; Fumarate; Methanol; Calomide; Uridine; Sucrose; L-Serine; Galactose; 4-Hydroxybenzoate; Spermidine; Adenine; Amylotriose; Mg; D-Glucarate; hexanesulfonate; L-Rhamnose; Thymidine; L-Tryptophan; L-Tyrosine; Fe-enterochlin; Deoxyuridine; PAN; Phosphate; N-Acetyl-D-glucosamine.

Boundary reactions, extracellular space, both ways: gamma-butyrobetaine; L-Cysteine; S-Adenosyl-L-methionine; butanesulfonate; D-Serine; D-Methionine; Chitobiose; Glycerol; H2; Ornithine; Pyruvate; L-Arginine; L-Leucine; Deoxyinosine; H2O; L-Glutamate; D-Galacturonate; D-Allose; Carnitine; Heme; Aminoethanol; N-Acetylmuramate.

Boundary reactions, cytosol, leaves the system: Biomass; S-Adenosyl-4-methylthio-2-oxobutanoate.